KBase model GCF_000270245.1: Sulfur metabolism
Organism: Microlunatus phosphovorus NM-1
3 reactions and 2 genes.
The model file names no subsystems; reactions are grouped by the subsystem or pathway that their identifiers have in BiGG, VMH, KEGG or MetaCyc, so a group may be only a fragment of its pathway.

- APS + trdrd → AMP + H+ + Sulfite + trdox in the cytosol. AMP,sulfite:thioredoxin-disulfide oxidoreductase(adenosine-5'-phosphosulfate-forming) (EC 1.8.4.10), encoded by MLP_RS11295.
- 3-phosphoadenylylsulfate + trdrd → Adenosine 3-5-bisphosphate + H+ + Sulfite + trdox in the cytosol. adenosine 3',5'-bisphosphate,sulfite:oxidized-thioredoxin oxidoreductase (3'-phosphoadenosine-5'-phosphosulfate -forming) (EC 1.8.4.8), encoded by MLP_RS11295.
- O2 + FMNH2 + methanesulfonate → H2O + FMN + Formaldehyde + H+ + Sulfite in the cytosol. FMNH2-dependent monooxygenase (methanesulfonate) (EC 1.14.14.34), encoded by MLP_RS21955.